Pathway: Peroxisome - Capnocytophaga sp. FDAARGOS_737
KEGG pathway capf04146
Organism: Capnocytophaga sp. FDAARGOS_737 (Prokaryotes > Bacteria > Bacteroidota > Capnocytophaga)
The steps and any description are KEGG's general ones. This genome's genes are matched to them by orthology.
Only part of this genome's gene assignments is listed here.
Class: Cellular Processes > Transport and catabolism

## Genes
FOC45_03460: NADP-dependent isocitrate dehydrogenase [K00031; EC 1.1.1.42]
FOC45_10595: mevalonate kinase [K00869; EC 2.7.1.36]
FOC45_02540: AMP-binding protein [K01897; EC 6.2.1.3]
FOC45_07930: AMP-binding protein [K01897; EC 6.2.1.3]
FOC45_05590: superoxide dismutase [Fe] [K04564; EC 1.15.1.1]
FOC45_09300: superoxide dismutase [K04564; EC 1.15.1.1]
FOC45_10465: superoxide dismutase [K04564; EC 1.15.1.1]
